Nitrogen cycle - Polaribacter reichenbachii
KEGG pathway prn01310
Organism: Polaribacter reichenbachii (Prokaryotes > Bacteria > Bacteroidota > Polaribacter)
The steps and any description are KEGG's general ones. This genome's genes are matched to them by orthology.
Only part of this genome's gene assignments is listed here.
Class: Pathway map

Assimilatory nitrate reduction, nitrate => ammonia (module M00531, partly present)
1) Nitrate => Nitrite. Nitrite + H2O + 2 Oxidized ferredoxin <=> Nitrate + 2 Reduced ferredoxin (R00791, EC 1.7.7.2). Catalysed by ferredoxin-nitrate reductase: BW723_00880.
2) Nitrite => Ammonia. Ammonia + 3 NAD+ + 2 H2O <=> Nitrite + 3 NADH + 3 H+ (R00787, EC 1.7.1.15). Catalysed by nitrite reductase (NADH) large subunit: BW723_00915; nitrite reductase (NADH) small subunit: BW723_00910.
